One subsystem of 778_or_mb1_mdr_rdr_dp_mb2_lib_bz_fix (JorgeAEP/JorgeEspejel_MasterThesis), a genome-scale metabolic model of an organism or community that the file does not name: 4 reactions.
The model file names no subsystems; reactions are grouped by the subsystem or pathway that their identifiers have in BiGG, VMH, KEGG or MetaCyc, so a group may be only a fragment of its pathway.

- Biotin [cytosol] ⇌ Biotin [extracellular space]. Release of biotin across the basolatral membrane, no gene assigned.
- 2,3-diaminopropionate [extracellular space] → 2,3-diaminopropionate [cytosol]. D23APt, no gene assigned.
- 2,3-Dihydroxybenzoate [cytosol] + H+ [cytosol] → 2,3-dihydroxybenzoate [extracellular space]. DH23t, no gene assigned.
- Thiamin [extracellular space] ⇌ Thiamin [cytosol]. Thiamine transprot (passive - red blood cell), no gene assigned.

Subsystem: Transport of unknown mechanism